One subsystem of iPN730 (itsamit/Lachancea-kluyveri), a genome-scale metabolic model of an organism or community that the file does not name: 18 reactions and 14 genes.
The model file names no subsystems; reactions are grouped by the subsystem or pathway that their identifiers have in BiGG, VMH, KEGG or MetaCyc, so a group may be only a fragment of its pathway.

- L 4 Hydroxyglutamatesemialdehyde + H2O + NAD <-> (2S,4R)-2-amino-4-hydroxypentanedioate + 2 H plus + NADH in the mitochondria. L 4 hydroxyglutamate semialdehyde dehydrogenase mitochondrial (EC 1.5.1.12), encoded by PCCGCIGL_06099.
- n acetylglutamyl phosphate + H plus + NADPH -> 2 Acetamido 5 oxopentanoate + NADP + Phosphate in the mitochondria. N acetyl g glutamyl phosphate reductase irreversible mitochondrial (EC 1.2.1.38), encoded by PCCGCIGL_04985.
- 2 Acetamido 5 oxopentanoate + L_Glutamate -> N_Acetylornithine + 2_Oxoglutarate in the mitochondria. acteylornithine transaminase irreversible mitochondrial (EC 2.6.1.11), encoded by PCCGCIGL_02472.
- ATP + L_Glutamate -> ADP + L Glutamyl 5 phosphate in the cytosol. glutamate 5 kinase (EC 2.7.2.11), encoded by PCCGCIGL_06084.
- L Glutamyl 5 phosphate + H plus + NADPH -> L Glutamate5 semialdehyde + NADP + Phosphate in the cytosol. Glutamate-5-semialdehyde dehydrogenase (EC 1.2.1.41), encoded by PCCGCIGL_01373.
- trans 4 Hydroxy L proline + NADP -> 3 Hydroxy L 1 pyrroline 5 carboxylate + 2 H plus + NADPH in the mitochondria. L hydroxyproline dehydrogenase NADP mitochondrial (EC 1.5.1.2), encoded by PCCGCIGL_06099.
- 3 Hydroxy L 1 pyrroline 5 carboxylate + 2 H2O + NAD -> (2S,4R)-2-amino-4-hydroxypentanedioate + H plus + NADH in the mitochondria. L 1 pyrroline 3 hydroxy 5 carboxylate dehydrogenase (EC 1.5.1.12), encoded by PCCGCIGL_06099.
- NAD + L_Proline -> 1 Pyrroline 5 carboxylate + 2 H plus + NADH in the mitochondria. proline oxidase NAD mitochondrial (EC 1.5.1.2), encoded by PCCGCIGL_07608.
- trans 4 Hydroxy L proline + NAD -> 3 Hydroxy L 1 pyrroline 5 carboxylate + 2 H plus + NADH in the mitochondria. L hydroxyproline dehydrogenase NAD mitochondrial (EC 1.5.1.2), encoded by PCCGCIGL_06099.
- H2O + O2 + Spermine -> 3_Aminopropanal + H2O2 + Spermidine in the cytosol. poylamine oxidase (EC 1.5.3.16, 1.5.3.17), encoded by PCCGCIGL_03340.
- H2O [cytosol] + Ubiquinone_6 [mitochondria] + Spermidine [cytosol] -> 1 3 Propanediamine [cytosol] + 4_Aminobutanal [cytosol] + Ubiquinol_6 [mitochondria]. deoxyhypusine synthase cytosolicmitochondrial, encoded by PCCGCIGL_06047.
- ATP + H2CO3 + Urea <-> ADP + Allophanate + H plus + Phosphate in the cytosol. urea carboxylase (EC 6.3.4.6), encoded by PCCGCIGL_07345.
- 3 Hydroxy L 1 pyrroline 5 carboxylate + 2 H plus + NADPH -> trans 4 Hydroxy L proline + NADP in the cytosol. L hydroxyproline reductase NADP (EC 1.5.1.2), encoded by PCCGCIGL_05373.
- 1 Pyrroline 5 carboxylate + 2 H plus + NADPH -> NADP + L_Proline in the cytosol. pyrroline 5 carboxylate reductase (EC 1.5.1.2), encoded by PCCGCIGL_05373.
- 3 Hydroxy L 1 pyrroline 5 carboxylate + 2 H plus + NADH -> trans 4 Hydroxy L proline + NAD in the cytosol. L hydroxyproline reductase NAD (EC 1.5.1.2), encoded by PCCGCIGL_05373.
- Acetyl_CoA + L_Glutamate -> N Acetyl L glutamate + CoA + H plus in the mitochondria. N acteylglutamate synthase mitochondrial (EC 2.3.1.1), encoded by PCCGCIGL_02906 or PCCGCIGL_06627.
- N Acetyl L glutamate + ATP -> n acetylglutamyl phosphate + ADP in the mitochondria. acetylglutamate kinase mitochondrial (EC 2.7.2.8), encoded by PCCGCIGL_04985.
- 4_Aminobutanal + H2O + NAD -> GABA + 2 H plus + NADH in the mitochondria. Aminobutyraldehyde dehydrogenase mitochondrial (EC 1.2.1.-, 1.2.1.19, 1.2.1.3), encoded by PCCGCIGL_04998 or PCCGCIGL_03420.

Genes: PCCGCIGL_06099, PCCGCIGL_06047, PCCGCIGL_06084, PCCGCIGL_05373, PCCGCIGL_02472, PCCGCIGL_04985, PCCGCIGL_07608, PCCGCIGL_03340, PCCGCIGL_07345, PCCGCIGL_01373, PCCGCIGL_02906, PCCGCIGL_06627, PCCGCIGL_04998, PCCGCIGL_03420

Subsystem: Arginine and proline metabolism